Pathway: 2-Oxocarboxylic acid metabolism - Vigna umbellata (ricebean)
KEGG pathway vum01210
Organism: Vigna umbellata (ricebean) (Eukaryotes > Plants > Eudicots > Pea family)
The steps and any description are KEGG's general ones. This genome's genes are matched to them by orthology.
Only part of this genome's gene assignments is listed here.
Class: Pathway map

2-Oxocarboxylic acids, also called 2-oxo acids and alpha-keto acids, are the most elementary set of metabolites that includes pyruvate (2-oxopropanoate), 2-oxobutanoate, oxaloacetate (2-oxosuccinate) and 2-oxoglutarate. This diagram illustrates the architecture of chain extension and modification reaction modules for 2-oxocarboxylic acids. The chain extension module RM001 is a tricarboxylic pathway where acetyl-CoA derived carbon is used to extend the chain length by one. The chain modification modules RM002 (including RM032) and RM033, together with a reductive amination step (RC00006 or RC00036), generate basic and branched-chain amino acids, respectively. The modification module RM030 is used in the biosynthesis of glucosinolates, a class of plant secondary metabolites, for conversion to oxime followed by addition of thio-glucose moiety. Furthermore, the chain extension from 2-oxoadipate to 2-oxosuberate is followed by coenzyme B biosynthesis in methonogenic archaea.

Valine/isoleucine biosynthesis, pyruvate => valine / 2-oxobutanoate => isoleucine (module M00019, complete in this genome)
1. Pyruvate => (S)-2-Acetolactate. (S)-2-Acetolactate + CO2 <=> 2 Pyruvate (R00226, EC 2.2.1.6). Catalysed by acetolactate synthase I/II/III large subunit: 124830190, 124836781; acetolactate synthase I/III small subunit: 124846787.
2. (S)-2-Acetolactate <=> 3-Hydroxy-3-methyl-2-oxobutanoic acid (R05071, EC 1.1.1.86). Catalysed by ketol-acid reductoisomerase: 124824921, 124840819.
3. 3-Hydroxy-3-methyl-2-oxobutanoic acid => (R)-2,3-Dihydroxy-3-methylbutanoate. (R)-2,3-Dihydroxy-3-methylbutanoate + NADP+ <=> 3-Hydroxy-3-methyl-2-oxobutanoic acid + NADPH + H+ (R04440, EC 1.1.1.86). Catalysed by ketol-acid reductoisomerase: 124824921, 124840819.
* Alternative to steps 2-3: (S)-2-Acetolactate => (R)-2,3-Dihydroxy-3-methylbutanoate. (R)-2,3-Dihydroxy-3-methylbutanoate + NADP+ <=> (S)-2-Acetolactate + NADPH + H+ (R04439, EC 1.1.1.86). Catalysed by ketol-acid reductoisomerase: 124824921, 124840819.
4. (R)-2,3-Dihydroxy-3-methylbutanoate => 3-Methyl-2-oxobutanoic acid. (R)-2,3-Dihydroxy-3-methylbutanoate <=> 3-Methyl-2-oxobutanoic acid + H2O (R04441, EC 4.2.1.9). Catalysed by dihydroxy-acid dehydratase: 124832579.
5. 3-Methyl-2-oxobutanoic acid <=> L-Valine. L-Valine + 2-Oxoglutarate <=> 3-Methyl-2-oxobutanoic acid + L-Glutamate (R01214, EC 2.6.1.42). Catalysed by branched-chain amino acid aminotransferase: 124822167, 124822178, 124830352, 124830353, 124830355, 124830357, 124843468.
6. New starting compound: 2-Oxobutanoate => (S)-2-Aceto-2-hydroxybutanoate. Pyruvate + 2-Oxobutanoate <=> (S)-2-Aceto-2-hydroxybutanoate + CO2 (R08648, EC 2.2.1.6). Catalysed by acetolactate synthase I/II/III large subunit: 124830190, 124836781; acetolactate synthase I/III small subunit: 124846787.
7. (S)-2-Aceto-2-hydroxybutanoate <=> (R)-3-Hydroxy-3-methyl-2-oxopentanoate (R05069, EC 1.1.1.86). Catalysed by ketol-acid reductoisomerase: 124824921, 124840819.
8. (R)-3-Hydroxy-3-methyl-2-oxopentanoate => (R)-2,3-Dihydroxy-3-methylpentanoate. (R)-2,3-Dihydroxy-3-methylpentanoate + NADP+ <=> (R)-3-Hydroxy-3-methyl-2-oxopentanoate + NADPH + H+ (R05068, EC 1.1.1.86). Catalysed by ketol-acid reductoisomerase: 124824921, 124840819.
9. (R)-2,3-Dihydroxy-3-methylpentanoate => (S)-3-Methyl-2-oxopentanoic acid. (R)-2,3-Dihydroxy-3-methylpentanoate <=> (S)-3-Methyl-2-oxopentanoic acid + H2O (R05070, EC 4.2.1.9). Catalysed by dihydroxy-acid dehydratase: 124832579.
10. (S)-3-Methyl-2-oxopentanoic acid <=> L-Isoleucine. L-Isoleucine + 2-Oxoglutarate <=> (S)-3-Methyl-2-oxopentanoic acid + L-Glutamate (R02199, EC 2.6.1.42). Catalysed by branched-chain amino acid aminotransferase: 124822167, 124822178, 124830352, 124830353, 124830355, 124830357, 124843468.

Ornithine biosynthesis, glutamate => ornithine (module M00028, complete in this genome)
1. L-Glutamate => N-Acetyl-L-glutamate. Acetyl-CoA + L-Glutamate <=> CoA + N-Acetyl-L-glutamate (R00259, EC 2.3.1.1). Catalysed by amino-acid N-acetyltransferase: 124819748, 124826324, 124833031.
2. N-Acetyl-L-glutamate => N-Acetyl-L-glutamate 5-phosphate. ATP + N-Acetyl-L-glutamate <=> ADP + N-Acetyl-L-glutamate 5-phosphate (R02649, EC 2.7.2.8). Catalysed by acetylglutamate kinase: NAGK (124825691).
3. N-Acetyl-L-glutamate 5-phosphate => N-Acetyl-L-glutamate 5-semialdehyde. N-Acetyl-L-glutamate 5-semialdehyde + Orthophosphate + NADP+ <=> N-Acetyl-L-glutamate 5-phosphate + NADPH + H+ (R03443, EC 1.2.1.38). Catalysed by N-acetyl-gamma-glutamyl-phosphate reductase: 124847006.
4. N-Acetyl-L-glutamate 5-semialdehyde => N-Acetylornithine. N-Acetylornithine + 2-Oxoglutarate <=> N-Acetyl-L-glutamate 5-semialdehyde + L-Glutamate (R02283, EC 2.6.1.11). Catalysed by acetylornithine aminotransferase: 124835961.
5. N-Acetylornithine => L-Ornithine. N-Acetylornithine + H2O <=> Acetate + L-Ornithine (R00669, EC 3.5.1.14, 3.5.1.16). Catalysed by acetylornithine deacetylase: 124823490; aminoacylase: 124839895, 124848349.

Leucine biosynthesis, 2-oxoisovalerate => 2-oxoisocaproate (module M00432, complete in this genome)
1. 3-Methyl-2-oxobutanoic acid + Acetyl-CoA => alpha-Isopropylmalate. alpha-Isopropylmalate + CoA <=> Acetyl-CoA + 3-Methyl-2-oxobutanoic acid + H2O (R01213, EC 2.3.3.13). Catalysed by 2-isopropylmalate synthase: 124834440, 124846570.
2. alpha-Isopropylmalate => (2R,3S)-3-Isopropylmalate. alpha-Isopropylmalate <=> 2-Isopropylmaleate + H2O (R03968, EC 4.2.1.33). Catalysed by 3-isopropylmalate/(R)-2-methylmalate dehydratase large subunit: 124837425, 124847241; 3-isopropylmalate/(R)-2-methylmalate dehydratase small subunit: 124835572. Then: (2R,3S)-3-Isopropylmalate <=> 2-Isopropylmaleate + H2O (R04001, EC 4.2.1.33). Catalysed by 3-isopropylmalate/(R)-2-methylmalate dehydratase large subunit: 124837425, 124847241; 3-isopropylmalate/(R)-2-methylmalate dehydratase small subunit: 124835572.
3. (2R,3S)-3-Isopropylmalate => 4-Methyl-2-oxopentanoate. (2R,3S)-3-Isopropylmalate + NAD+ <=> (2S)-2-Isopropyl-3-oxosuccinate + NADH + H+ (R04426, EC 1.1.1.85). Catalysed by 3-isopropylmalate dehydrogenase: 124843260. Then: 4-Methyl-2-oxopentanoate + CO2 <=> (2S)-2-Isopropyl-3-oxosuccinate (R01652). Non-enzymatic.

Citrate cycle, first carbon oxidation, oxaloacetate => 2-oxoglutarate (module M00010, partly present)
1. Oxaloacetate + Acetyl-CoA => Citrate. Reaction R00351.
2. Citrate => Isocitrate. Citrate <=> cis-Aconitate + H2O (R01325, EC 4.2.1.3). Catalysed by aconitate hydratase: LOC124820435 (124820435), LOC124822414 (124822414), ACO1 (124848445). Then: Isocitrate <=> cis-Aconitate + H2O (R01900, EC 4.2.1.3). Catalysed by aconitate hydratase: LOC124820435, LOC124822414, ACO1. Alternatively: Citrate <=> Isocitrate (R01324, EC 4.2.1.3). Catalysed by aconitate hydratase: LOC124820435, LOC124822414, ACO1.
3. Isocitrate => 2-Oxoglutarate. Isocitrate + NADP+ <=> Oxalosuccinate + NADPH + H+ (R01899, EC 1.1.1.42). Catalysed by isocitrate dehydrogenase: 124823627, 124839202, 124839204, 124839262. Then: Oxalosuccinate <=> 2-Oxoglutarate + CO2 (R00268, EC 1.1.1.42). Catalysed by isocitrate dehydrogenase: 124823627, 124839202, 124839204, 124839262. Alternatively: Isocitrate + NADP+ <=> 2-Oxoglutarate + CO2 + NADPH + H+ (R00267, EC 1.1.1.42). Catalysed by isocitrate dehydrogenase: 124823627, 124839202, 124839204, 124839262. Alternatively: Isocitrate + NAD+ <=> 2-Oxoglutarate + CO2 + NADH + H+ (R00709, EC 1.1.1.41). Catalysed by isocitrate dehydrogenase (NAD+): 124821421, 124830733, 124835307, 124838665.

Isoleucine biosynthesis, pyruvate => 2-oxobutanoate (module M00535, partly present)
1. Pyruvate => (R)-2-Methylmalate. Reaction R07399.
2. (R)-2-Methylmalate => 2-Methylmaleate. (R)-2-Methylmalate <=> 2-Methylmaleate + H2O (R03896, EC 4.2.1.35). Catalysed by 3-isopropylmalate/(R)-2-methylmalate dehydratase large subunit: 124837425, 124847241; 3-isopropylmalate/(R)-2-methylmalate dehydratase small subunit: 124835572.
3. 2-Methylmaleate => D-erythro-3-Methylmalate. 2-Methylmaleate + H2O <=> D-erythro-3-Methylmalate (R03898, EC 4.2.1.35). Catalysed by 3-isopropylmalate/(R)-2-methylmalate dehydratase large subunit: 124837425, 124847241; 3-isopropylmalate/(R)-2-methylmalate dehydratase small subunit: 124835572.
4. D-erythro-3-Methylmalate => 2-Oxobutanoate. 2-Oxobutanoate + CO2 + NADH + H+ <=> D-erythro-3-Methylmalate + NAD+ (R00994, EC 1.1.1.85). Catalysed by 3-isopropylmalate dehydrogenase: 124843260.

Further reactions
* L-Aspartate => 4-Phospho-L-aspartate. ATP + L-Aspartate <=> ADP + 4-Phospho-L-aspartate (R00480, EC 2.7.2.4). Catalysed by aspartate kinase: 124841104.
* 4-Phospho-L-aspartate => L-Aspartate 4-semialdehyde. L-Aspartate 4-semialdehyde + Orthophosphate + NADP+ <=> 4-Phospho-L-aspartate + NADPH + H+ (R02291, EC 1.2.1.11). Catalysed by aspartate-semialdehyde dehydrogenase: 124822302.
* 2-Oxoglutarate <=> L-Glutamate. L-Alanine + 2-Oxoglutarate <=> Pyruvate + L-Glutamate (R00258, EC 2.6.1.2). Catalysed by alanine transaminase: 124846948; glutamate--glyoxylate aminotransferase: 124833860.
* Links 2-Oxoglutarate + L-Phenylalanine and L-Glutamate + Phenylpyruvate. L-Phenylalanine + 2-Oxoglutarate <=> Phenylpyruvate + L-Glutamate (R00694, EC 2.6.1.1). Catalysed by aspartate aminotransferase, chloroplastic: ASP5 (124825265); aspartate aminotransferase, cytoplasmic: ASP3 (124820643); aspartate aminotransferase, mitochondrial: 124831969, ASP1 (124844149).
* Links 2-Oxoglutarate + L-Tyrosine and L-Glutamate + 3-(4-Hydroxyphenyl)pyruvate. L-Tyrosine + 2-Oxoglutarate <=> 3-(4-Hydroxyphenyl)pyruvate + L-Glutamate (R00734, EC 2.6.1.1). Catalysed by aspartate aminotransferase, chloroplastic: ASP5; aspartate aminotransferase, cytoplasmic: ASP3; aspartate aminotransferase, mitochondrial: 124831969, ASP1.
* 2-Oxoglutarate => Succinyl-CoA. 2-Oxoglutarate + CoA + NAD+ <=> Succinyl-CoA + CO2 + NADH + H+ (R08549, EC 1.2.1.105). Catalysed by 2-oxoglutarate dehydrogenase E1 component: 124832733, 124843235; dihydrolipoyl dehydrogenase: 124835379, 124836797, LPD1 (124847262).
* 2-Oxoadipate => Glutaryl-CoA. 2-Oxoadipate + CoA + NAD+ <=> Glutaryl-CoA + CO2 + NADH + H+ (R01933, EC 1.2.1.-). Catalysed by dihydrolipoyl dehydrogenase: 124835379, 124836797, LPD1.
* Pyruvate => Acetyl-CoA. Pyruvate + CoA + NAD+ <=> Acetyl-CoA + CO2 + NADH + H+ (R00209, EC 1.2.1.104). Catalysed by pyruvate dehydrogenase E1 component subunit alpha: 124830615, 124837116, 124841215, 124843145; pyruvate dehydrogenase E1 component subunit beta: 124835013, 124849205; dihydrolipoyl dehydrogenase: 124835379, 124836797, LPD1; pyruvate dehydrogenase E2 component (dihydrolipoyllysine-residue acetyltransferase): LTA3 (124822900), 124831690, 124835631, EMB3003 (124838372), LTA2 (124843197).
* 3-Methyl-2-oxobutanoic acid => 2-Methylpropanoyl-CoA. 3-Methyl-2-oxobutanoic acid + CoA + NAD+ <=> 2-Methylpropanoyl-CoA + CO2 + NADH + H+ (R01210, EC 1.2.1.25). Catalysed by 2-oxoisovalerate dehydrogenase E1 component subunit alpha: 124819853, 124829418; 2-oxoisovalerate dehydrogenase E1 component subunit beta: 124838783; dihydrolipoyl dehydrogenase: 124835379, 124836797, LPD1; 2-oxoisovalerate dehydrogenase E2 component (dihydrolipoyl transacylase): BCE2 (124823218).
* 2-Oxobutanoate <=> (S)-2-Aminobutanoate. (S)-2-Aminobutanoate + 2-Oxoglutarate <=> 2-Oxobutanoate + L-Glutamate (R10991, EC 2.6.1.42). Catalysed by branched-chain amino acid aminotransferase: 124822167, 124822178, 124830352, 124830353, 124830355, 124830357, 124843468.
* 2-Oxobutanoate <=> (S)-2-Aminobutanoate. L-Alanine + 2-Oxobutanoate <=> Pyruvate + (S)-2-Aminobutanoate (R10992, EC 2.6.1.44). Catalysed by alanine-glyoxylate transaminase / (R)-3-amino-2-methylpropionate-pyruvate transaminase: 124831983, AGT2 (124841619).
* (S)-3-Methyl-2-oxopentanoic acid => (S)-2-Methylbutanoyl-CoA. (S)-3-Methyl-2-oxopentanoic acid + CoA + NAD+ <=> (S)-2-Methylbutanoyl-CoA + CO2 + NADH + H+ (R03171, EC 1.2.1.25). Catalysed by 2-oxoisovalerate dehydrogenase E1 component subunit alpha: 124819853, 124829418; 2-oxoisovalerate dehydrogenase E1 component subunit beta: 124838783; dihydrolipoyl dehydrogenase: 124835379, 124836797, LPD1; 2-oxoisovalerate dehydrogenase E2 component (dihydrolipoyl transacylase): BCE2.
* Oxaloacetate <=> L-Aspartate. L-Aspartate + 2-Oxoglutarate <=> Oxaloacetate + L-Glutamate (R00355, EC 2.6.1.1). Catalysed by aspartate aminotransferase, chloroplastic: ASP5; aspartate aminotransferase, cytoplasmic: ASP3; aspartate aminotransferase, mitochondrial: 124831969, ASP1.
* alpha-Isopropylmalate => (2R,3S)-3-Isopropylmalate. (2R,3S)-3-Isopropylmalate <=> alpha-Isopropylmalate (R10170, EC 4.2.1.33). Catalysed by 3-isopropylmalate/(R)-2-methylmalate dehydratase large subunit: 124837425, 124847241; 3-isopropylmalate/(R)-2-methylmalate dehydratase small subunit: 124835572.
* (2R,3S)-3-Isopropylmalate => 4-Methyl-2-oxopentanoate. (2R,3S)-3-Isopropylmalate + NAD+ <=> 4-Methyl-2-oxopentanoate + CO2 + NADH + H+ (R10052, EC 1.1.1.85). Catalysed by 3-isopropylmalate dehydrogenase: 124843260.
* 4-Methyl-2-oxopentanoate <=> L-Leucine. L-Leucine + 2-Oxoglutarate <=> 4-Methyl-2-oxopentanoate + L-Glutamate (R01090, EC 2.6.1.42). Catalysed by branched-chain amino acid aminotransferase: 124822167, 124822178, 124830352, 124830353, 124830355, 124830357, 124843468.
* 4-Methyl-2-oxopentanoate => 3-Methylbutanoyl-CoA. 4-Methyl-2-oxopentanoate + CoA + NAD+ <=> 3-Methylbutanoyl-CoA + CO2 + NADH + H+ (R01651, EC 1.2.1.25). Catalysed by 2-oxoisovalerate dehydrogenase E1 component subunit alpha: 124819853, 124829418; 2-oxoisovalerate dehydrogenase E1 component subunit beta: 124838783; dihydrolipoyl dehydrogenase: 124835379, 124836797, LPD1; 2-oxoisovalerate dehydrogenase E2 component (dihydrolipoyl transacylase): BCE2.
* L-Alanine <=> Pyruvate. L-Alanine + Glyoxylate <=> Pyruvate + Glycine (R00369, EC 2.6.1.44). Catalysed by alanine-glyoxylate transaminase / (R)-3-amino-2-methylpropionate-pyruvate transaminase: 124831983, AGT2; alanine-glyoxylate transaminase / serine-glyoxylate transaminase / serine-pyruvate transaminase: 124835222; glutamate--glyoxylate aminotransferase: 124833860.
* Indolylmethylthiohydroximate => Indolylmethyl-desulfoglucosinolate. Indolylmethylthiohydroximate + UDP-glucose <=> Indolylmethyl-desulfoglucosinolate + UDP (R08164, EC 2.4.1.195). Catalysed by N-hydroxythioamide S-beta-glucosyltransferase: 124843713.
* 2-(2'-Methylthio)ethylmalic acid <=> 3-(2'-Methylthio)ethylmalic acid (R08620, EC 4.2.1.170). Catalysed by 3-isopropylmalate/(R)-2-methylmalate dehydratase large subunit: 124837425, 124847241.
* Links 2-Oxo-5-methylthiopentanoic acid and Homomethionine. 2-Oxo-5-methylthiopentanoic acid + L-Amino acid <=> Homomethionine + 2-Oxo acid (R08622, EC 2.6.1.-). Catalysed by branched-chain amino acid aminotransferase: 124822167, 124822178, 124830352, 124830353, 124830355, 124830357, 124843468.
* 4-Methylthiobutylthiohydroximate => 3-Methylthiopropyl-desulfoglucosinolate. 4-Methylthiobutylthiohydroximate + UDP-glucose <=> 3-Methylthiopropyl-desulfoglucosinolate + UDP (R08668, EC 2.4.1.195). Catalysed by N-hydroxythioamide S-beta-glucosyltransferase: 124843713.
* 2-(3'-Methylthio)propylmalic acid <=> 3-(3'-Methylthio)propylmalic acid (R08624, EC 4.2.1.170). Catalysed by 3-isopropylmalate/(R)-2-methylmalate dehydratase large subunit: 124837425, 124847241.
* Links 2-Oxo-6-methylthiohexanoic acid and Dihomomethionine. 2-Oxo-6-methylthiohexanoic acid + L-Amino acid <=> Dihomomethionine + 2-Oxo acid (R08626, EC 2.6.1.-). Catalysed by branched-chain amino acid aminotransferase: 124822167, 124822178, 124830352, 124830353, 124830355, 124830357, 124843468.
* 2-(4'-Methylthio)butylmalic acid <=> 3-(4'-Methylthio)butylmalic acid (R08628, EC 4.2.1.170). Catalysed by 3-isopropylmalate/(R)-2-methylmalate dehydratase large subunit: 124837425, 124847241.
* 2-(5'-Methylthio)pentylmalic acid <=> 3-(5'-Methylthio)pentylmalic acid (R08634, EC 4.2.1.170). Catalysed by 3-isopropylmalate/(R)-2-methylmalate dehydratase large subunit: 124837425, 124847241.
* 2-(6'-Methylthio)hexylmalic acid <=> 3-(6'-Methylthio)hexylmalic acid (R08641, EC 4.2.1.170). Catalysed by 3-isopropylmalate/(R)-2-methylmalate dehydratase large subunit: 124837425, 124847241.
* 2-(7'-Methylthio)heptylmalic acid <=> 3-(7'-Methylthio)heptylmalic acid (R08645, EC 4.2.1.170). Catalysed by 3-isopropylmalate/(R)-2-methylmalate dehydratase large subunit: 124837425, 124847241.
* Phenylacetothiohydroximate => Benzyl-desulfoglucosinolate. UDP-glucose + Phenylacetothiohydroximate <=> UDP + Desulfoglucotropeolin (R03213, EC 2.4.1.195). Catalysed by N-hydroxythioamide S-beta-glucosyltransferase: 124843713.

Modules complete in this genome
* Valine/isoleucine biosynthesis, pyruvate => valine / 2-oxobutanoate => isoleucine (M00019)
* Ornithine biosynthesis, glutamate => ornithine (M00028)
* Leucine biosynthesis, 2-oxoisovalerate => 2-oxoisocaproate (M00432)
* Pyruvate oxidation, pyruvate => acetyl-CoA (M00307)
